One subsystem of 2702.525 (emmamglass/bacterialvaginosis_interactions), a genome-scale metabolic model of Gardnerella vaginalis: 3 reactions and 4 genes.
The model file names no subsystems; reactions are grouped by the subsystem or pathway that their identifiers have in BiGG, VMH, KEGG or MetaCyc, so a group may be only a fragment of its pathway.
Identifiers like gvg:HMPREF0421_20490 are KEGG genes, often of other species, which seem to stand in for this genome's matching genes.

1. Glutamate Racemase, EC 5.1.1.3
   L-Glutamate <-> D-Glutamate  (cytosol)
   Genes: gvg:HMPREF0421_20490

2. UDP-N-acetylmuramoyl-L-alanine:D-glutamate ligase(ADP-forming), EC 6.3.2.9
   UDP-N-acetylmuramoyl-L-alanine + ATP + D-Glutamate -> UDP-N-acetylmuramoyl-L-alanyl-D-glutamate + ADP + Phosphate + H+  (cytosol)
   Genes: gvh:HMPREF9231_1085 or bsca:BBSC_1826

3. UDP-N-acetylmuramate:L-alanine ligase (ADP-forming), EC 6.3.2.8
   ATP + L-Alanine + UDP-MurNAc -> UDP-N-acetylmuramoyl-L-alanine + ADP + Phosphate + H+  (cytosol)
   Genes: gvg:HMPREF0421_20475

Subsystem: D-Glutamine and D-glutamate metabolism